Glutathione metabolism in Enterococcus faecalis SF5039
Subsystem of AGORA2 Enterococcus faecalis SF5039, a genome-scale metabolic model of Enterococcus faecalis SF5039, version 2.01. It holds 4 reactions and 4 genes.

- L-cysteinylglycine + Water -> L-cysteine + Glycine in the cytosol. Alanyl Aminopeptidase (Cys-Gly) (EC 3.4.11.1, 3.4.11.2, 3.4.11.23, 3.4.13.-, 3.4.13.18), encoded by WUI_RS18230 or WUI_RS12985. Rhea 28786; KEGG R00899; MetaNetX MNXR95828.
- ATP + L-cysteine + L-glutamate -> ADP + gamma-L-Glutamyl-L-cysteine + proton + hydrogenphosphate in the cytosol. Gamma-Glutamylcysteine Synthetase (EC 6.3.2.2), encoded by WUI_RS05915. Rhea 13288; KEGG R00894; MetaNetX MNXR100074.
- ATP + gamma-L-Glutamyl-L-cysteine + Glycine -> ADP + Reduced glutathione + proton + hydrogenphosphate in the cytosol. Glutathione Synthetase (EC 6.3.2.3), encoded by WUI_RS05915. Rhea 13560; KEGG R00497; MetaNetX MNXR100450.
- 2 Reduced glutathione + Nicotinamide adenine dinucleotide phosphate <-> Oxidized glutathione + proton + Nicotinamide adenine dinucleotide phosphate - reduced in the cytosol. glutathione disulfide reductase (EC 1.8.1.7), encoded by WUI_RS06940. MetaNetX MNXR2826.